Biosynthesis of nucleotide sugars - Helicobacter hepaticus
KEGG pathway hhe01250
Organism: Helicobacter hepaticus (Prokaryotes > Bacteria > Campylobacterota > Helicobacter)
Genes are placed on KEGG's reference pathway by orthology. The organism may not use every step.
Class: Pathway map

## UDP-MurNAc biosynthesis, Fru-6P => UDP-MurNAc (module M00995, complete in this genome)
1) D-Fructose 6-phosphate => D-Glucosamine 6-phosphate. L-Glutamine + D-Fructose 6-phosphate <=> L-Glutamate + D-Glucosamine 6-phosphate (R00768, EC 2.6.1.16). Catalysed by glutamine---fructose-6-phosphate transaminase (isomerizing): glmS (HH_0854).
2) D-Glucosamine 6-phosphate => alpha-D-Glucosamine 1-phosphate. alpha-D-Glucosamine 1-phosphate <=> D-Glucosamine 6-phosphate (R02060, EC 5.4.2.10). Catalysed by phosphoglucosamine mutase: glmM_2 (HH_1779).
3) alpha-D-Glucosamine 1-phosphate => N-Acetyl-alpha-D-glucosamine 1-phosphate. Acetyl-CoA + alpha-D-Glucosamine 1-phosphate <=> CoA + N-Acetyl-alpha-D-glucosamine 1-phosphate (R05332, EC 2.3.1.157). Catalysed by bifunctional UDP-N-acetylglucosamine pyrophosphorylase / glucosamine-1-phosphate N-acetyltransferase: glmU (HH_0691).
4) N-Acetyl-alpha-D-glucosamine 1-phosphate => UDP-N-acetyl-alpha-D-glucosamine. UTP + N-Acetyl-alpha-D-glucosamine 1-phosphate <=> Diphosphate + UDP-N-acetyl-alpha-D-glucosamine (R00416, EC 2.7.7.23). Catalysed by bifunctional UDP-N-acetylglucosamine pyrophosphorylase / glucosamine-1-phosphate N-acetyltransferase: glmU.
5) UDP-N-acetyl-alpha-D-glucosamine => UDP-N-acetyl-3-(1-carboxyvinyl)-D-glucosamine. Phosphoenolpyruvate + UDP-N-acetyl-alpha-D-glucosamine <=> UDP-N-acetyl-3-(1-carboxyvinyl)-D-glucosamine + Orthophosphate (R00660, EC 2.5.1.7). Catalysed by UDP-N-acetylglucosamine 1-carboxyvinyltransferase: murA (HH_0576).
6) UDP-N-acetyl-3-(1-carboxyvinyl)-D-glucosamine => UDP-N-acetylmuramate. UDP-N-acetylmuramate + NAD+ <=> UDP-N-acetyl-3-(1-carboxyvinyl)-D-glucosamine + NADH + H+ (R03191, EC 1.3.1.98). Catalysed by UDP-N-acetylmuramate dehydrogenase: murB (HH_0439). Alternatively: UDP-N-acetylmuramate + NADP+ <=> UDP-N-acetyl-3-(1-carboxyvinyl)-D-glucosamine + NADPH + H+ (R03192, EC 1.3.1.98). Catalysed by UDP-N-acetylmuramate dehydrogenase: murB.

## ADP-LDmanHep biosynthesis, sedoheptulose-7P => ADP-LDmanHep (module M00064, complete in this genome)
1) Sedoheptulose 7-phosphate <=> D-glycero-beta-D-manno-Heptose 7-phosphate (R05645, EC 5.3.1.28). Catalysed by D-sedoheptulose 7-phosphate isomerase: gmhA (HH_1531).
2) D-glycero-beta-D-manno-Heptose 7-phosphate => D-glycero-beta-D-manno-Heptose 1,7-bisphosphate. ATP + D-glycero-beta-D-manno-Heptose 7-phosphate <=> ADP + D-glycero-beta-D-manno-Heptose 1,7-bisphosphate (R05646, EC 2.7.1.167). Catalysed by D-beta-D-heptose 7-phosphate kinase / D-beta-D-heptose 1-phosphate adenosyltransferase: HH_1532.
3) D-glycero-beta-D-manno-Heptose 1,7-bisphosphate => D-glycero-beta-D-manno-Heptose 1-phosphate. D-glycero-beta-D-manno-Heptose 1,7-bisphosphate + H2O <=> D-glycero-beta-D-manno-Heptose 1-phosphate + Orthophosphate (R05647, EC 3.1.3.82). Catalysed by D-glycero-D-manno-heptose 1,7-bisphosphate phosphatase: HH_1534.
4) D-glycero-beta-D-manno-Heptose 1-phosphate => ADP-D-glycero-beta-D-manno-heptose. ATP + D-glycero-beta-D-manno-Heptose 1-phosphate <=> Diphosphate + ADP-D-glycero-beta-D-manno-heptose (R05644, EC 2.7.7.70). Catalysed by D-beta-D-heptose 7-phosphate kinase / D-beta-D-heptose 1-phosphate adenosyltransferase: HH_1532.
5) ADP-D-glycero-beta-D-manno-heptose <=> ADP-L-glycero-beta-D-manno-heptose (R05176, EC 5.1.3.20). Catalysed by ADP-L-glycero-D-manno-heptose 6-epimerase: HH_1533.

## CMP-KDO biosynthesis, ribulose-5P => CMP-KDO (module M00063, complete in this genome)
1) D-Ribulose 5-phosphate => D-Arabinose 5-phosphate. D-Arabinose 5-phosphate <=> D-Ribulose 5-phosphate (R01530, EC 5.3.1.13). Catalysed by arabinose-5-phosphate isomerase: HH_1172.
2) D-Arabinose 5-phosphate => 3-Deoxy-D-manno-octulosonate 8-phosphate. 3-Deoxy-D-manno-octulosonate 8-phosphate + Orthophosphate <=> Phosphoenolpyruvate + D-Arabinose 5-phosphate + H2O (R03254, EC 2.5.1.55). Catalysed by 2-dehydro-3-deoxyphosphooctonate aldolase (KDO 8-P synthase): kdsA (HH_0039).
3) 3-Deoxy-D-manno-octulosonate 8-phosphate => 3-Deoxy-D-manno-octulosonate. 3-Deoxy-D-manno-octulosonate 8-phosphate + H2O <=> 3-Deoxy-D-manno-octulosonate + Orthophosphate (R03350, EC 3.1.3.45). Catalysed by 3-deoxy-D-manno-octulosonate 8-phosphate phosphatase (KDO 8-P phosphatase): HH_1326.
4) 3-Deoxy-D-manno-octulosonate => CMP-3-deoxy-D-manno-octulosonate. CTP + 3-Deoxy-D-manno-octulosonate <=> Diphosphate + CMP-3-deoxy-D-manno-octulosonate (R03351, EC 2.7.7.38). Catalysed by 3-deoxy-manno-octulosonate cytidylyltransferase (CMP-KDO synthetase): kdsB (HH_0168).

## GDP-L-Fuc biosynthesis, GDP-Man => GDP-L-Fuc (module M01016, complete in this genome)
1) GDP-mannose => GDP-4-dehydro-6-deoxy-D-mannose. GDP-mannose <=> GDP-4-dehydro-6-deoxy-D-mannose + H2O (R00888, EC 4.2.1.47). Catalysed by GDPmannose 4,6-dehydratase: gmd (HH_0172).
2) GDP-4-dehydro-6-deoxy-D-mannose => GDP-L-fucose. GDP-L-fucose + NADP+ <=> GDP-4-dehydro-6-deoxy-D-mannose + NADPH + H+ (R05692, EC 1.1.1.271). Catalysed by GDP-L-fucose synthase: HH_0173.

## UDP-Galf biosynthesis, UDP-Glc => UDP-Galf (module M01004, complete in this genome)
1) UDP-glucose <=> UDP-alpha-D-galactose (R00291, EC 5.1.3.2). Catalysed by UDP-glucose 4-epimerase: galE (HH_0380).
2) UDP-alpha-D-galactose <=> UDP-alpha-D-galactofuranose (R00505, EC 5.4.99.9). Catalysed by UDP-galactopyranose mutase: glf (HH_0203).

## UDP-ManNAc3NAcA biosynthesis, UDP-GlcNAc => UDP-ManNAc3NAcA (module M01035, partly present)
1) UDP-N-acetyl-alpha-D-glucosamine => UDP-N-acetyl-2-amino-2-deoxy-D-glucuronate. UDP-N-acetyl-alpha-D-glucosamine + 2 NAD+ + H2O <=> UDP-N-acetyl-2-amino-2-deoxy-D-glucuronate + 2 NADH + 2 H+ (R00421, EC 1.1.1.136). Catalysed by UDP-N-acetyl-D-glucosamine/UDP-N-acetyl-D-galactosamine dehydrogenase: HH_1660.
2) UDP-N-acetyl-2-amino-2-deoxy-D-glucuronate => UDP-2-acetamido-2-deoxy-alpha-D-ribo-hex-3-uluronate. UDP-N-acetyl-2-amino-2-deoxy-D-glucuronate + NAD+ <=> UDP-2-acetamido-2-deoxy-alpha-D-ribo-hex-3-uluronate + NADH + H+ (R10140, EC 1.1.1.335). Catalysed by UDP-N-acetyl-2-amino-2-deoxyglucuronate dehydrogenase: wbpB (HH_1662).
3) UDP-2-acetamido-2-deoxy-alpha-D-ribo-hex-3-uluronate => UDP-2-acetamido-3-amino-2,3-dideoxy-alpha-D-glucuronate. UDP-2-acetamido-2-deoxy-alpha-D-ribo-hex-3-uluronate + L-Glutamate <=> UDP-2-acetamido-3-amino-2,3-dideoxy-alpha-D-glucuronate + 2-Oxoglutarate (R10141, EC 2.6.1.98). Catalysed by UDP-2-acetamido-2-deoxy-ribo-hexuluronate aminotransferase: wlaK (HH_0627).
4) UDP-2-acetamido-3-amino-2,3-dideoxy-alpha-D-glucuronate => UDP-2,3-diacetamido-2,3-dideoxy-alpha-D-glucuronate. Acetyl-CoA + UDP-2-acetamido-3-amino-2,3-dideoxy-alpha-D-glucuronate <=> CoA + UDP-2,3-diacetamido-2,3-dideoxy-alpha-D-glucuronate (R10100, EC 2.3.1.201). Catalysed by UDP-2-acetamido-3-amino-2,3-dideoxy-glucuronate N-acetyltransferase: HH_1661.
5) UDP-2,3-diacetamido-2,3-dideoxy-alpha-D-glucuronate => UDP-2,3-diacetamido-2,3-dideoxy-alpha-D-mannuronate. Reaction R09600. No gene is listed for this step.

## CMP-Pse5Ac7Ac biosynthesis, UDP-GlcNAc => CMP-Pse5Ac7Ac (module M01007, partly present)
1) UDP-N-acetyl-alpha-D-glucosamine => UDP-2-acetamido-2,6-dideoxy-beta-L-arabino-hexos-4-ulose. UDP-N-acetyl-alpha-D-glucosamine <=> UDP-2-acetamido-2,6-dideoxy-beta-L-arabino-hexos-4-ulose + H2O (R09697, EC 4.2.1.115). Catalysed by UDP-N-acetylglucosamine 4,6-dehydratase: flmA (HH_1333).
2) UDP-2-acetamido-2,6-dideoxy-beta-L-arabino-hexos-4-ulose => UDP-4-amino-4,6-dideoxy-N-acetyl-beta-L-altrosamine. UDP-4-amino-4,6-dideoxy-N-acetyl-beta-L-altrosamine + 2-Oxoglutarate <=> UDP-2-acetamido-2,6-dideoxy-beta-L-arabino-hexos-4-ulose + L-Glutamate (R09825, EC 2.6.1.92). Catalysed by UDP-4-amino-4,6-dideoxy-L-N-acetyl-beta-L-altrosamine transaminase: HH_0197.
3) UDP-4-amino-4,6-dideoxy-N-acetyl-beta-L-altrosamine => UDP-2,4-bis(acetamido)-2,4,6-trideoxy-beta-L-altropyranose. Reaction R09842. No gene is listed for this step.
4) UDP-2,4-bis(acetamido)-2,4,6-trideoxy-beta-L-altropyranose => 2,4-Bis(acetamido)-2,4,6-trideoxy-beta-L-altropyranose. Reaction R09834. No gene is listed for this step.
5) 2,4-Bis(acetamido)-2,4,6-trideoxy-beta-L-altropyranose => Pseudaminic acid. 2,4-Bis(acetamido)-2,4,6-trideoxy-beta-L-altropyranose + Phosphoenolpyruvate + H2O <=> Pseudaminic acid + Orthophosphate (R09841, EC 2.5.1.97). Catalysed by pseudaminic acid synthase: HH_0908.
6) Pseudaminic acid => CMP-pseudaminic acid. Pseudaminic acid + CTP <=> CMP-pseudaminic acid + Diphosphate (R09843, EC 2.7.7.81). Catalysed by pseudaminic acid cytidylyltransferase: neuA (HH_0900).

## GDP-D-Rha4N biosynthesis, Fru-6P => GDP-D-Rha4N (module M01006, partly present)
1) D-Fructose 6-phosphate <=> D-Mannose 6-phosphate. Reaction R00772. No gene is listed for this step.
2) D-Mannose 6-phosphate <=> D-Mannose 1-phosphate (R01818, EC 5.4.2.8). Catalysed by phosphomannomutase / phosphoglucomutase: glmM_1 (HH_0613).
3) D-Mannose 1-phosphate => GDP-mannose. GTP + D-Mannose 1-phosphate <=> Diphosphate + GDP-mannose (R00885, EC 2.7.7.13). Catalysed by mannose-1-phosphate guanylyltransferase: HH_0675.
4) GDP-mannose => GDP-4-dehydro-6-deoxy-D-mannose. Reaction R00888 (gmd), as in step 1 of module M01016.
5) GDP-4-dehydro-6-deoxy-D-mannose => GDP-4-amino-4,6-dideoxy-alpha-D-mannose. Reaction R10460. No gene is listed for this step.

## UDP-Glc biosynthesis, Glc => UDP-Glc (module M00549, partly present)
1) alpha-D-Glucose => alpha-D-Glucose 6-phosphate. Reaction R01786 or R02189. No gene is listed for this step.
2) alpha-D-Glucose 6-phosphate => D-Glucose 1-phosphate. D-Glucose 1-phosphate <=> alpha-D-Glucose 6-phosphate (R00959, EC 5.4.2.2). Catalysed by phosphomannomutase / phosphoglucomutase: glmM_1.
3) D-Glucose 1-phosphate => UDP-glucose. UTP + D-Glucose 1-phosphate <=> Diphosphate + UDP-glucose (R00289, EC 2.7.7.9). Catalysed by UTP--glucose-1-phosphate uridylyltransferase: galU (HH_0578).

## dTDP-L-Rha biosynthesis, Glc-1P => dTDP-L-Rha (module M00793, partly present)
1) D-Glucose 1-phosphate => dTDP-glucose. dTTP + D-Glucose 1-phosphate <=> Diphosphate + dTDP-glucose (R02328, EC 2.7.7.24). Catalysed by glucose-1-phosphate thymidylyltransferase: HH_0100.
2) dTDP-glucose => dTDP-4-oxo-6-deoxy-D-glucose. dTDP-glucose <=> dTDP-4-oxo-6-deoxy-D-glucose + H2O (R06513, EC 4.2.1.46). Catalysed by dTDP-glucose 4,6-dehydratase: HH_0099.
3) dTDP-4-oxo-6-deoxy-D-glucose => dTDP-4-dehydro-beta-L-rhamnose. Reaction R06514. No gene is listed for this step.
4) dTDP-4-dehydro-beta-L-rhamnose => dTDP-L-rhamnose. Reaction R02777. No gene is listed for this step.

## GDP-DDmanHep biosynthesis, sedoheptulose-7P => GDP-DDmanHep (module M01028, partly present)
1) Sedoheptulose 7-phosphate <=> D-glycero-alpha-D-manno-Heptose 7-phosphate (R09769, EC 5.3.1.28). Catalysed by D-sedoheptulose 7-phosphate isomerase: gmhA.
2) D-glycero-alpha-D-manno-Heptose 7-phosphate => D-glycero-alpha-D-manno-Heptose 1,7-bisphosphate. Reaction R09770. No gene is listed for this step.
3) D-glycero-alpha-D-manno-Heptose 1,7-bisphosphate => D-glycero-alpha-D-manno-Heptose 1-phosphate. D-glycero-alpha-D-manno-Heptose 1,7-bisphosphate + H2O <=> D-glycero-alpha-D-manno-Heptose 1-phosphate + Orthophosphate (R09771, EC 3.1.3.83). Catalysed by D-glycero-D-manno-heptose 1,7-bisphosphate phosphatase: HH_1534.
4) D-glycero-alpha-D-manno-Heptose 1-phosphate => GDP-D-glycero-alpha-D-manno-heptose. Reaction R09772. No gene is listed for this step.

## UDP-Xyl/L-Ara biosynthesis, UDP-Glc => UDP-Xyl => UDP-L-Ala (module M00997, partly present)
1) UDP-glucose => UDP-glucuronate. UDP-glucose + H2O + 2 NAD+ <=> UDP-glucuronate + 2 NADH + 2 H+ (R00286, EC 1.1.1.22). Catalysed by UDPglucose 6-dehydrogenase: kfiD (HH_0644).
2) UDP-glucuronate => UDP-D-xylose. UDP-glucuronate <=> UDP-D-xylose + CO2 (R01384, EC 4.1.1.35). Catalysed by UDP-glucuronate decarboxylase: HH_0647.
3) UDP-D-xylose <=> UDP-L-arabinose. Reaction R01473. No gene is listed for this step.

## Further reactions
UDP-N-acetyl-D-galactosamine => UDP-N-acetyl-D-galactosaminuronic acid. UDP-N-acetyl-D-galactosamine + 2 NAD+ + H2O <=> UDP-N-acetyl-D-galactosaminuronic acid + 2 NADH + 2 H+ (R06894, EC 1.1.1.-). Catalysed by UDP-N-acetyl-D-glucosamine/UDP-N-acetyl-D-galactosamine dehydrogenase: HH_1660.
UDP-N-acetyl-alpha-D-glucosamine <=> UDP-N-acetyl-D-mannosamine (R00420, EC 5.1.3.14). Catalysed by UDP-N-acetylglucosamine 2-epimerase (non-hydrolysing): HH_0082.
alpha-D-Glucose 6-phosphate <=> D-Fructose 6-phosphate (R13199, EC 5.3.1.9). Catalysed by glucose-6-phosphate isomerase: pgi (HH_0491).
UDP-L-arabinose <=> UDP-L-arabinofuranose (R09009, EC 5.4.99.9). Catalysed by UDP-galactopyranose mutase: glf.

## Modules complete in this genome
CMP-KDO biosynthesis, ribulose-5P => CMP-KDO (M00063)
ADP-LDmanHep biosynthesis, sedoheptulose-7P => ADP-LDmanHep (M00064)
UDP-GlcNAc biosynthesis, prokaryotes, Fru-6P => UDP-GlcNAc (M00909)
UDP-MurNAc biosynthesis, Fru-6P => UDP-MurNAc (M00995)
GDP-L-Fuc biosynthesis, GDP-Man => GDP-L-Fuc (M01016)
UDP-Galf biosynthesis, UDP-Glc => UDP-Galf (M01004)
